Sulfolipid Biosynthesis in an organism or community that the file does not name
Subsystem of ModelinRefCondition_pqh2 (SystemsBioinformatics/cbmpy), a genome-scale metabolic model of an organism or community that the file does not name. It holds 10 reactions.
The model file names no subsystems; reactions are grouped by the subsystem or pathway that their identifiers have in BiGG, VMH, KEGG or MetaCyc, so a group may be only a fragment of its pathway.

1. UDP-6-sulfo-6-deoxyglucose sulfohydrolase (SQD1), EC 3.13.1.1
   H+ + UDPglucose + Sulfite -> H2O + UDP-6-sulfoquinovose  (cytosol)

2. sulfoquinovosyltransferase  (n-C18_2) (SQD2_182_9_12)
   H2O + 1,2-Diacyl-sn-glycerol (dioctadec-9-12-dienoyl, n-C18_2) + UDP-6-sulfoquinovose -> H+ + UDP + Sulfoquinovosyldiacylglycerol (n-C18_2)  (cytosol)

3. sulfoquinovosyltransferase  (n-C18_0) (SQD2_180)
   H2O + 1,2-Diacyl-sn-glycerol (dioctadecanoyl, n-C18_0) + UDP-6-sulfoquinovose -> H+ + UDP + Sulfoquinovosyldiacylglycerol (n-C18_0)  (cytosol)

4. sulfoquinovosyltransferase  (n-C18_1) (SQD2_181_9)
   H2O + 1,2-Diacyl-sn-glycerol (dioctadec-9-enoyl, n-C18_1) + UDP-6-sulfoquinovose -> H+ + UDP + Sulfoquinovosyldiacylglycerol (n-C18_1)  (cytosol)

5. sulfoquinovosyltransferase  (n-C18_4) (SQD2_184_6_9_12_15)
   H2O + 1,2-Diacyl-sn-glycerol (dioctadec-6-9-12-15-tetraenoyl, n-C18_4) + UDP-6-sulfoquinovose -> H+ + UDP + Sulfoquinovosyldiacylglycerol (n-C18_4)  (cytosol)

6. sulfoquinovosyltransferase  (n-C18_3) (SQD2_183_9_12_15)
   H2O + 1,2-Diacyl-sn-glycerol (dioctadec-9-12-15-trienoyl, n-C18_3) + UDP-6-sulfoquinovose -> H+ + UDP + Sulfoquinovosyldiacylglycerol (n-C18_3)  (cytosol)

7. sulfoquinovosyltransferase  (n-C16_1) (SQD2_161)
   H2O + 1,2-Diacyl-sn-glycerol (dihexadec-9-enoyl, n-C16_1) + UDP-6-sulfoquinovose -> H+ + UDP + Sulfoquinovosyldiacylglycerol (n-C16_1)  (cytosol)

8. sulfoquinovosyltransferase  (n-C16_0) (SQD2_160)
   H2O + 1,2-Diacyl-sn-glycerol (dihexadecanoyl, n-C16_0) + UDP-6-sulfoquinovose -> H+ + UDP + Sulfoquinovosyldiacylglycerol (n-C16_0)  (cytosol)

9. sulfoquinovosyltransferase  (n-C18_1) (SQD2_181)
   H2O + 1,2-Diacyl-sn-glycerol (dioctadec-11-enoyl, n-C18_1) + UDP-6-sulfoquinovose -> H+ + UDP + Sulfoquinovosyldiacylglycerol (n-C18_1)  (cytosol)

10. sulfoquinovosyltransferase  (n-C18_3) (SQD2_183_6_9_12)
   H2O + 1,2-Diacyl-sn-glycerol (dioctadec-6-9-12-trienoyl, n-C18_3) + UDP-6-sulfoquinovose -> H+ + UDP + Sulfoquinovosyldiacylglycerol (n-C18_3)  (cytosol)